bin28.mdl (vicru93/Community-scale-metabolic-modelling-in-AD): Glycerolipid metabolism
Organism: an organism or community that the file does not name
3 reactions and 9 genes.
The model file names no subsystems; reactions are grouped by the subsystem or pathway that their identifiers have in BiGG, VMH, KEGG or MetaCyc, so a group may be only a fragment of its pathway.

1. ATP:glycerol 3-phosphotransferase, EC 2.7.1.30
   ATP + Glycerol → ADP + H+ + Glycerol-3-phosphate  (cytosol)
   Genes: bin28.fa_assembly.RAST.CDS.473 and bin28.fa_assembly.RAST.CDS.473_mRNA

2. Glycerol:NAD+ oxidoreductase, EC 1.1.1.1, 1.1.1.72, 1.1.1.-, 1.1.1.21
   NAD + Glycerol ⇌ NADH + H+ + D-Glyceraldehyde  (cytosol)
   Genes: bin28.fa_assembly.RAST.CDS.3281_mRNA and bin28.fa_assembly.RAST.CDS.2165 and bin28.fa_assembly.RAST.CDS.2165_mRNA and bin28.fa_assembly.RAST.CDS.3281 and bin28.fa_assembly.RAST.CDS.1843

3. D-Glyceraldehyde:NAD+ oxidoreductase, EC 1.2.1.3
   H2O + NAD + D-Glyceraldehyde → NADH + 2 H+ + Glycerate  (cytosol)
   Genes: bin28.fa_assembly.RAST.CDS.3637 and bin28.fa_assembly.RAST.CDS.3637_mRNA